Pathway: Biosynthesis of secondary metabolites - Rhinolophus ferrumequinum (greater horseshoe bat) (part 3 of 3)
KEGG pathway rfq01110
Organism: Rhinolophus ferrumequinum (greater horseshoe bat) (Eukaryotes > Animals > Mammals > Chiroptera)
Derived from the reference map by orthology, which does not show that the pathway is active here.

Further reactions
- N6-(L-1,3-Dicarboxypropyl)-L-lysine <=> L-Lysine. N6-(L-1,3-Dicarboxypropyl)-L-lysine + NADP+ + H2O <=> L-Lysine + 2-Oxoglutarate + NADPH + H+ (R00716, EC 1.5.1.8). Catalysed by alpha-aminoadipic semialdehyde synthase: AASS.
- L-2-Aminoadipate <=> L-2-Aminoadipate 6-semialdehyde. L-2-Aminoadipate 6-semialdehyde + NAD+ + H2O <=> L-2-Aminoadipate + NADH + H+ (R03102, EC 1.2.1.31). Catalysed by aldehyde dehydrogenase family 7 member A1: ALDH7A1.
- L-2-Aminoadipate <=> L-2-Aminoadipate 6-semialdehyde. L-2-Aminoadipate 6-semialdehyde + NADP+ + H2O <=> L-2-Aminoadipate + NADPH + H+ (R03103, EC 1.2.1.31). Catalysed by aldehyde dehydrogenase family 7 member A1: ALDH7A1.
- Cephalosporin C <=> (7R)-7-(5-Carboxy-5-oxopentanoyl)aminocephalosporinate. Cephalosporin C + H2O + Oxygen <=> (7R)-7-(5-Carboxy-5-oxopentanoyl)aminocephalosporinate + Ammonia + Hydrogen peroxide (R07400, EC 1.4.3.3). Catalysed by D-amino-acid oxidase: DAO (117017372).
- S-Adenosyl-L-methionine <=> S-Adenosylmethioninamine. S-Adenosyl-L-methionine + H+ <=> S-Adenosylmethioninamine + CO2 (R00178, EC 4.1.1.50). Catalysed by S-adenosylmethionine decarboxylase: AMD1 (117015473).
- L-Arginine <=> Urea + L-Ornithine. L-Arginine + H2O <=> L-Ornithine + Urea (R00551, EC 3.5.3.1). Catalysed by arginase: ARG1 (117020787), ARG2 (117022911).
- L-Arginine <=> L-Citrulline. 2 L-Arginine + 4 Oxygen + 3 NADPH + 3 H+ <=> 2 Nitric oxide + 2 L-Citrulline + 3 NADP+ + 4 H2O (R00557, EC 1.14.13.39). Catalysed by nitric-oxide synthase, brain: NOS1 (117017522); nitric-oxide synthase, inducible: NOS2 (117012675); nitric-oxide synthase, endothelial: NOS3 (117018217).
- L-Arginine <=> Agmatine. L-Arginine <=> Agmatine + CO2 (R00566, EC 4.1.1.19). Catalysed by arginine decarboxylase: AZIN2 (117027610).
- Propanoyl-CoA <=> (S)-Methylmalonyl-CoA. ATP + Propanoyl-CoA + HCO3- <=> ADP + Orthophosphate + (S)-Methylmalonyl-CoA (R01859, EC 6.4.1.3). Catalysed by propionyl-CoA carboxylase alpha subunit: PCCA (117021263); propionyl-CoA carboxylase beta subunit: PCCB (117036773).
- Isocitrate <=> 2-Oxoglutarate. Isocitrate + NAD+ <=> 2-Oxoglutarate + CO2 + NADH + H+ (R00709, EC 1.1.1.41). Catalysed by isocitrate dehydrogenase (NAD+): IDH3B (117015923), IDH3A (117018802), IDH3G (117023137), 117030332.
- Isocitrate <=> Oxalosuccinate. Isocitrate + NADP+ <=> Oxalosuccinate + NADPH + H+ (R01899, EC 1.1.1.42). Catalysed by isocitrate dehydrogenase: IDH2 (117018954), IDH1 (117025803).
- Oxalosuccinate <=> 2-Oxoglutarate. Oxalosuccinate <=> 2-Oxoglutarate + CO2 (R00268, EC 1.1.1.42). Catalysed by isocitrate dehydrogenase: IDH2, IDH1.
- (S)-Malate <=> Fumarate. (S)-Malate <=> Fumarate + H2O (R01082, EC 4.2.1.2). Catalysed by fumarate hydratase, class II: FH (117018642).
- D-Glucose 1-phosphate <=> alpha-D-Glucose 6-phosphate (R00959, EC 5.4.2.2). Catalysed by phosphoglucomutase: PGM1 (117027423); phosphoglucomutase / phosphopentomutase: PGM2 (117022110).
- alpha-D-Glucose 6-phosphate <=> beta-D-Glucose 6-phosphate (R02739, EC 5.3.1.9). Catalysed by glucose-6-phosphate isomerase: GPI (117034403).
- beta-D-Glucose 6-phosphate <=> D-Glucono-1,5-lactone 6-phosphate. beta-D-Glucose 6-phosphate + NADP+ <=> D-Glucono-1,5-lactone 6-phosphate + NADPH + H+ (R02736, EC 1.1.1.363, 1.1.1.49). Catalysed by glucose-6-phosphate 1-dehydrogenase: G6PD (117020782); hexose-6-phosphate dehydrogenase: H6PD (117026789).
- D-Glucono-1,5-lactone 6-phosphate <=> 6-Phospho-D-gluconate. D-Glucono-1,5-lactone 6-phosphate + H2O <=> 6-Phospho-D-gluconate (R02035, EC 3.1.1.31). Catalysed by 6-phosphogluconolactonase: PGLS (117037709); hexose-6-phosphate dehydrogenase: H6PD.
- 6-Phospho-D-gluconate <=> D-Ribulose 5-phosphate. 6-Phospho-D-gluconate + NADP+ <=> D-Ribulose 5-phosphate + CO2 + NADPH + H+ (R01528, EC 1.1.1.44). Catalysed by 6-phosphogluconate dehydrogenase: PGD (117027222).
- 6-Phospho-D-gluconate <=> D-Ribulose 5-phosphate. 6-Phospho-D-gluconate + NAD+ <=> D-Ribulose 5-phosphate + CO2 + NADH + H+ (R10221, EC 1.1.1.343). Catalysed by 6-phosphogluconate dehydrogenase: PGD.
- beta-D-Glucose 6-phosphate <=> D-Glucono-1,5-lactone 6-phosphate. beta-D-Glucose 6-phosphate + NAD+ <=> D-Glucono-1,5-lactone 6-phosphate + NADH + H+ (R10907, EC 1.1.1.363). Catalysed by glucose-6-phosphate 1-dehydrogenase: G6PD.
- alpha-D-Glucose 6-phosphate <=> beta-D-Fructose 6-phosphate (R02740, EC 5.3.1.9). Catalysed by glucose-6-phosphate isomerase: GPI.
- alpha-D-Glucose 6-phosphate <=> D-Fructose 6-phosphate (R13199, EC 5.3.1.9). Catalysed by glucose-6-phosphate isomerase: GPI.
- D-Glucose 1-phosphate <=> D-Glucose 6-phosphate (R08639, EC 5.4.2.2). Catalysed by phosphoglucomutase: PGM1.
- D-Glucose 6-phosphate <=> D-Glucose. ATP + D-Glucose <=> ADP + D-Glucose 6-phosphate (R00299, EC 2.7.1.1, 2.7.1.2). Catalysed by hexokinase: HK3 (117016808), HK2 (117033209), HKDC1 (117035717), HK1 (117036227); glucokinase: GCK (117012405).
- D-Glucono-1,5-lactone <=> D-Gluconic acid. D-Glucono-1,5-lactone + H2O <=> D-Gluconic acid (R01519, EC 3.1.1.17). Catalysed by gluconolactonase: RGN (117022148).
- D-Gluconic acid <=> 6-Phospho-D-gluconate. ATP + D-Gluconic acid <=> ADP + 6-Phospho-D-gluconate (R01737, EC 2.7.1.12). Catalysed by gluconokinase: IDNK (117031628).
- D-Glucose 6-phosphate <=> D-Glucose. D-Glucose 6-phosphate + H2O <=> D-Glucose + Orthophosphate (R00303, EC 3.1.3.9). Catalysed by glucose-6-phosphatase: G6PC3 (117012927), G6PC1 (117013788), G6PC2 (117026232).
- D-Glucose 6-phosphate <=> D-Fructose 6-phosphate (R00771, EC 5.3.1.9). Catalysed by glucose-6-phosphate isomerase: GPI.
- D-Glucose 6-phosphate <=> 1D-myo-Inositol 3-phosphate (R07324, EC 5.5.1.4). Catalysed by myo-inositol-1-phosphate synthase: ISYNA1 (117037897).
- 1D-myo-Inositol 3-phosphate <=> myo-Inositol. 1D-myo-Inositol 3-phosphate + H2O <=> myo-Inositol + Orthophosphate (R01187, EC 3.1.3.25). Catalysed by myo-inositol-1(or 4)-monophosphatase: IMPA2 (117011778), IMPA1 (117033789).
- Starch <=> D-Glucose 1-phosphate. Starch + Orthophosphate <=> Amylose + D-Glucose 1-phosphate (R02111, EC 2.4.1.1). Catalysed by glycogen phosphorylase: PYGB (117015814), PYGL (117023060), PYGM (117029917); glycogen debranching enzyme: AGL (117014584).
- Starch <=> Maltose + Dextrin. Starch <=> Dextrin + Maltose (R02112, EC 3.2.1.1). Catalysed by alpha-amylase: 117014619.
- Maltodextrin <=> Maltose. Maltodextrin + H2O <=> Maltose (R11262, EC 3.2.1.1). Catalysed by alpha-amylase: 117014619.
- alpha,alpha-Trehalose <=> D-Glucose. alpha,alpha-Trehalose + H2O <=> 2 D-Glucose (R00010, EC 3.2.1.28). Catalysed by alpha,alpha-trehalase: TREH (117031281).
- Succinate <=> Succinyl-CoA. GTP + Succinate + CoA <=> GDP + Orthophosphate + Succinyl-CoA (R00432, EC 6.2.1.4). Catalysed by succinyl-CoA synthetase alpha subunit: SUCLG1 (117033102); succinyl-CoA synthetase beta subunit: SUCLA2 (117021488), SUCLG2 (117037162).
- Succinate <=> Succinyl-CoA. ITP + Succinate + CoA <=> IDP + Orthophosphate + Succinyl-CoA (R00727, EC 6.2.1.4). Catalysed by succinyl-CoA synthetase alpha subunit: SUCLG1; succinyl-CoA synthetase beta subunit: SUCLA2, SUCLG2.
- Succinate <=> Fumarate. Quinone + Succinate <=> Hydroquinone + Fumarate (R02164, EC 1.3.5.1). Catalysed by succinate dehydrogenase (ubiquinone) flavoprotein subunit: SDHA (117024859); succinate dehydrogenase (ubiquinone) iron-sulfur subunit: 117011776, SDHB (117026990); succinate dehydrogenase (ubiquinone) cytochrome b560 subunit: SDHC (117014790), 117032512; succinate dehydrogenase (ubiquinone) membrane anchor subunit: SDHD (117031294).
- L-Threonine <=> 2-Oxobutanoate. L-Threonine <=> 2-Oxobutanoate + Ammonia (R00996, EC 4.3.1.19). Catalysed by L-serine/L-threonine ammonia-lyase: SDSL, SDS.
- Fe-coproporphyrin III <=> Coproporphyrin III. Fe-coproporphyrin III + 2 H+ <=> Coproporphyrin III + Fe2+ (R11329, EC 4.99.1.9). Catalysed by protoporphyrin/coproporphyrin ferrochelatase: FECH.
- Aminofructose 6-phosphate <=> Iminoerythrose 4-phosphate. Aminofructose 6-phosphate + D-Ribose 5-phosphate <=> Iminoerythrose 4-phosphate + Sedoheptulose 7-phosphate (R06590, EC 2.2.1.1). Catalysed by transketolase: TKTL1, TKT, TKTL2.
- Cadaverine <=> 5-Aminopentanal. Cadaverine + H2O + Oxygen <=> 5-Aminopentanal + Ammonia + Hydrogen peroxide (R06740, EC 1.4.3.21). Catalysed by primary-amine oxidase: 117012841, 117012842.
- AMP <=> ADP. ADP + H2O <=> AMP + Orthophosphate (R00122, EC 3.6.1.5). Catalysed by apyrase: ENTPD8, ENTPD1, ENTPD3.
- AMP <=> ADP. ATP + AMP <=> 2 ADP (R00127, EC 2.7.4.3). Catalysed by adenylate kinase: AK7 (117024239), AK2 (117026918), AK4 (117027180), AK5 (117027632), AK8 (117032121), AK1 (117032354), 117037622; adenylate kinase: AK6 (117024690); adenylate/nucleoside-diphosphate kinase: AK9.
- AMP <=> IMP. AMP + H2O <=> IMP + Ammonia (R00181, EC 3.5.4.6). Catalysed by AMP deaminase: AMPD1 (117014264), AMPD2 (117014647), AMPD3 (117030104).
- IMP <=> 1-(5'-Phosphoribosyl)-5-formamido-4-imidazolecarboxamide. IMP + H2O <=> 1-(5'-Phosphoribosyl)-5-formamido-4-imidazolecarboxamide (R01127, EC 3.5.4.10). Catalysed by phosphoribosylaminoimidazolecarboxamide formyltransferase / IMP cyclohydrolase: ATIC (117026213).
- IMP <=> Xanthosine 5'-phosphate. IMP + NAD+ + H2O <=> Xanthosine 5'-phosphate + NADH + H+ (R01130, EC 1.1.1.205). Catalysed by IMP dehydrogenase: IMPDH1 (117018189), IMPDH2 (117036822).
- Xanthosine 5'-phosphate <=> Xanthine. Xanthosine 5'-phosphate + Diphosphate <=> Xanthine + 5-Phospho-alpha-D-ribose 1-diphosphate (R02142, EC 2.4.2.8). Catalysed by hypoxanthine phosphoribosyltransferase: 117026521, 117026831, HPRT1 (117029468).
- Xanthosine 5'-phosphate <=> Xanthosine. Xanthosine 5'-phosphate + H2O <=> Xanthosine + Orthophosphate (R02719, EC 3.1.3.5). Catalysed by 5'-nucleotidase: NT5M (117013539), NT5C (117013917), NT5C1A (117027469), NT5C1B (117033240), NT5C2 (117035841); 5'-nucleotidase: NT5E (117019391).
- Xanthosine <=> Xanthine. Xanthosine + Orthophosphate <=> Xanthine + alpha-D-Ribose 1-phosphate (R02297, EC 2.4.2.1). Catalysed by purine-nucleoside phosphorylase: 117023342, PNP (117023343).
- AMP <=> ADP. Nucleoside triphosphate + AMP <=> NDP + ADP (R00333, EC 2.7.4.10). Catalysed by nucleoside-triphosphate--adenylate kinase: AK3 (117031650).
- L-Asparagine <=> L-Aspartate. L-Asparagine + H2O <=> L-Aspartate + Ammonia (R00485, EC 3.5.1.1). Catalysed by L-asparaginase / beta-aspartyl-peptidase: ASRGL1 (117030646).
- Sulfate <=> Adenylyl sulfate. ATP + Sulfate <=> Diphosphate + Adenylyl sulfate (R00529, EC 2.7.7.4). Catalysed by 3'-phosphoadenosine 5'-phosphosulfate synthase: PAPSS1 (117022526), PAPSS2 (117035916).
- L-Asparagine <=> L-Aspartate. ATP + L-Aspartate + L-Glutamine + H2O <=> AMP + Diphosphate + L-Asparagine + L-Glutamate (R00578, EC 6.3.5.4). Catalysed by asparagine synthase (glutamine-hydrolysing): ASNS (117012256).
- N-Acetylornithine <=> L-Ornithine. N-Acetylornithine + H2O <=> Acetate + L-Ornithine (R00669, EC 3.5.1.14). Catalysed by aminoacylase: ACY1 (117036570).
- (S)-Lactate <=> Pyruvate. (S)-Lactate + NAD+ <=> Pyruvate + NADH + H+ (R00703, EC 1.1.1.27). Catalysed by L-lactate dehydrogenase: 117012103, 117020741, 117025198, LDHB (117029227), 117029673, 117030307, 117030373, 117033104, 117034307, 117034517, 117038106.
- Ethanol <=> Acetaldehyde. Ethanol + NADP+ <=> Acetaldehyde + NADPH + H+ (R00746, EC 1.1.1.2). Catalysed by alcohol dehydrogenase (NADP+): AKR1A1 (117027741).
- Ethanol <=> Acetaldehyde. Ethanol + NAD+ <=> Acetaldehyde + NADH + H+ (R00754, EC 1.1.1.1). Catalysed by S-(hydroxymethyl)glutathione dehydrogenase / alcohol dehydrogenase: ADH5 (117022488); alcohol dehydrogenase 1/7: 117022100, ADH1C (117022272), ADH7 (117022649); alcohol dehydrogenase 6: ADH6 (117022476).
- 5-Phosphoribosylamine <=> 5-Phospho-alpha-D-ribose 1-diphosphate. 5-Phosphoribosylamine + Diphosphate + L-Glutamate <=> L-Glutamine + 5-Phospho-alpha-D-ribose 1-diphosphate + H2O (R01072, EC 2.4.2.14). Catalysed by amidophosphoribosyltransferase: PPAT (117022387).
- L-Leucine <=> 4-Methyl-2-oxopentanoate. L-Leucine + 2-Oxoglutarate <=> 4-Methyl-2-oxopentanoate + L-Glutamate (R01090, EC 2.6.1.42). Catalysed by branched-chain amino acid aminotransferase: BCAT1, BCAT2.
- Butanoyl-CoA <=> Crotonoyl-CoA. Butanoyl-CoA + FAD <=> FADH2 + Crotonoyl-CoA (R01175, EC 1.3.3.6, 1.3.8.1, 1.3.8.7). Catalysed by acyl-CoA oxidase: ACOX1, ACOX3; butyryl-CoA dehydrogenase: ACADS (117017862); acyl-CoA dehydrogenase: ACADM (117027017); short-chain 2-methylacyl-CoA dehydrogenase: 117018663, ACADSB (117036024).
- alpha-D-Glucose <=> beta-D-Glucose (R01602, EC 5.1.3.3). Catalysed by aldose 1-epimerase: GALM (117032905).
- beta-D-Glucose <=> beta-D-Glucose 6-phosphate. ATP + beta-D-Glucose <=> ADP + beta-D-Glucose 6-phosphate (R01600, EC 2.7.1.1, 2.7.1.2). Catalysed by hexokinase: HK3, HK2, HKDC1, HK1; glucokinase: GCK.
- beta-D-Glucose <=> beta-D-Glucose 6-phosphate. beta-D-Glucose + ADP <=> beta-D-Glucose 6-phosphate + AMP (R09086, EC 2.7.1.147). Catalysed by ADP-dependent glucokinase: ADPGK (117022879).
- alpha-D-Glucose <=> alpha-D-Glucose 6-phosphate. ATP + alpha-D-Glucose <=> ADP + alpha-D-Glucose 6-phosphate (R01786, EC 2.7.1.1, 2.7.1.2). Catalysed by hexokinase: HK3, HK2, HKDC1, HK1; glucokinase: GCK.
- (S)-3-Hydroxybutanoyl-CoA <=> Acetoacetyl-CoA. (S)-3-Hydroxybutanoyl-CoA + NAD+ <=> Acetoacetyl-CoA + NADH + H+ (R01975, EC 1.1.1.35). Catalysed by 3-hydroxyacyl-CoA dehydrogenase: HADH (117022557); enoyl-CoA hydratase / 3-hydroxyacyl-CoA dehydrogenase / 3,2-trans-enoyl-CoA isomerase: EHHADH (117036016).
- 2-Hexaprenyl-3-methyl-5-hydroxy-6-methoxy-1,4-benzoquinone <=> Ubiquinone-6. 2-Hexaprenyl-3-methyl-5-hydroxy-6-methoxy-1,4-benzoquinone + S-Adenosyl-L-methionine <=> Ubiquinone-6 + S-Adenosyl-L-homocysteine (R02175, EC 2.1.1.64). Catalysed by polyprenyldihydroxybenzoate methyltransferase / 3-demethylubiquinol 3-O-methyltransferase: COQ3.
- Bilirubin <=> Bilirubin beta-diglucuronide. 2 UDP-glucuronate + Bilirubin <=> 2 UDP + Bilirubin beta-diglucuronide (R02389, EC 2.4.1.17). Catalysed by glucuronosyltransferase: UGT2A2 (117022250), 117022636, UGT2B4 (117022641), 117025807.
- Bilirubin beta-diglucuronide <=> D-Urobilinogen. Bilirubin beta-diglucuronide + 2 H2O + 3 Reduced acceptor <=> D-Urobilinogen + 2 D-Glucuronate + 3 Acceptor (R04979, EC 3.2.1.31). Catalysed by beta-glucuronidase: GUSB (117025034).
- Bilirubin <=> Biliverdin. Bilirubin + NAD+ <=> Biliverdin + NADH + H+ (R02391, EC 1.3.1.24). Catalysed by biliverdin reductase: BLVRA (117012367); biliverdin reductase / flavin reductase: BLVRB (117035103).
- Bilirubin <=> Biliverdin. Bilirubin + NADP+ <=> Biliverdin + NADPH + H+ (R02393, EC 1.3.1.24). Catalysed by biliverdin reductase: BLVRA; biliverdin reductase / flavin reductase: BLVRB.
- Prunasin <=> Mandelonitrile. Prunasin + H2O <=> Mandelonitrile + D-Glucose (R02558, EC 3.2.1.21). Catalysed by beta-glucosidase: 117021904.
- Long-chain acyl-CoA <=> Long-chain fatty acid. Long-chain acyl-CoA + H2O <=> Long-chain fatty acid + CoA (R09450, EC 3.1.2.2). Catalysed by acyl-coenzyme A thioesterase 1/2/4: 117022754, ACOT4 (117022756); acyl-coenzyme A thioesterase THEM4: THEM4 (117015148), 117019794; acyl-coenzyme A thioesterase 7: ACOT7 (117027445); acyl-coenzyme A thioesterase THEM5: THEM5 (117015089).
- Long-chain acyl-CoA <=> Long-chain alcohol. Long-chain acyl-CoA + 2 NADPH + 2 H+ <=> Long-chain alcohol + 2 NADP+ + CoA (R10104, EC 1.2.1.84). Catalysed by alcohol-forming fatty acyl-CoA reductase: FAR2 (117028362), FAR1 (117029971).
- Prunasin <=> Amygdalin. Prunasin + D-Glucose <=> Amygdalin + H2O (R02985, EC 3.2.1.21). Catalysed by beta-glucosidase: 117021904.
- (S)-3-Hydroxybutanoyl-CoA <=> Crotonoyl-CoA. (S)-3-Hydroxybutanoyl-CoA <=> Crotonoyl-CoA + H2O (R03026, EC 4.2.1.17). Catalysed by enoyl-CoA hydratase: ECHS1 (117036306); enoyl-CoA hydratase / 3-hydroxyacyl-CoA dehydrogenase / 3,2-trans-enoyl-CoA isomerase: EHHADH; enoyl-CoA hydratase / long-chain 3-hydroxyacyl-CoA dehydrogenase: HADHA (117033224).
- (S)-2-Methylbutanoyl-CoA <=> 2-Methylbut-2-enoyl-CoA. (S)-2-Methylbutanoyl-CoA + Acceptor <=> 2-Methylbut-2-enoyl-CoA + Reduced acceptor (R03172, EC 1.3.8.1, 1.3.8.5, 1.3.8.7). Catalysed by butyryl-CoA dehydrogenase: ACADS; acyl-CoA dehydrogenase: ACADM; short-chain 2-methylacyl-CoA dehydrogenase: 117018663, ACADSB.
- Links (S)-2-Methylbutanoyl-CoA and CoA. (S)-2-Methylbutanoyl-CoA + Enzyme N6-(dihydrolipoyl)lysine <=> CoA + [Dihydrolipoyllysine-residue (2-methylpropanoyl)transferase] S-(2-methylbutanoyl)dihydrolipoyllysine (R03174, EC 2.3.1.168). Catalysed by 2-oxoisovalerate dehydrogenase E2 component (dihydrolipoyl transacylase): DBT (117015272).
- Lathosterol <=> 5alpha-Cholest-8-en-3beta-ol (R03353, EC 5.3.3.5). Catalysed by cholestenol Delta-isomerase: EBP.
- Calcidiol <=> Vitamin D3. Calcidiol + [Oxidized NADPH---hemoprotein reductase] + H2O <=> Vitamin D3 + [Reduced NADPH---hemoprotein reductase] + Oxygen (R03611, EC 1.14.14.24). Catalysed by vitamin D 25-hydroxylase: 117029588.
- 5-Phosphoribosylamine <=> 5'-Phosphoribosylglycinamide. ATP + 5-Phosphoribosylamine + Glycine <=> ADP + Orthophosphate + 5'-Phosphoribosylglycinamide (R04144, EC 6.3.4.13). Catalysed by phosphoribosylamine--glycine ligase / phosphoribosylglycinamide formyltransferase / phosphoribosylformylglycinamidine cyclo-ligase: GART (117035821).
- 5'-Phosphoribosylglycinamide <=> 5'-Phosphoribosyl-N-formylglycinamide. 10-Formyltetrahydrofolate + 5'-Phosphoribosylglycinamide <=> Tetrahydrofolate + 5'-Phosphoribosyl-N-formylglycinamide (R04325, EC 2.1.2.2). Catalysed by phosphoribosylamine--glycine ligase / phosphoribosylglycinamide formyltransferase / phosphoribosylformylglycinamidine cyclo-ligase: GART.
- 5'-Phosphoribosyl-N-formylglycinamide <=> 2-(Formamido)-N1-(5'-phosphoribosyl)acetamidine. ATP + 5'-Phosphoribosyl-N-formylglycinamide + L-Glutamine + H2O <=> ADP + Orthophosphate + 2-(Formamido)-N1-(5'-phosphoribosyl)acetamidine + L-Glutamate (R04463, EC 6.3.5.3). Catalysed by phosphoribosylformylglycinamidine synthase: PFAS (117013402).
- 2-(Formamido)-N1-(5'-phosphoribosyl)acetamidine <=> Aminoimidazole ribotide. ATP + 2-(Formamido)-N1-(5'-phosphoribosyl)acetamidine <=> ADP + Orthophosphate + Aminoimidazole ribotide (R04208, EC 6.3.3.1). Catalysed by phosphoribosylamine--glycine ligase / phosphoribosylglycinamide formyltransferase / phosphoribosylformylglycinamidine cyclo-ligase: GART.
- 1-(5-Phospho-D-ribosyl)-5-amino-4-imidazolecarboxylate <=> Aminoimidazole ribotide. 1-(5-Phospho-D-ribosyl)-5-amino-4-imidazolecarboxylate <=> Aminoimidazole ribotide + CO2 (R04209, EC 4.1.1.21). Catalysed by phosphoribosylaminoimidazole carboxylase / phosphoribosylaminoimidazole-succinocarboxamide synthase: 117019647, PAICS (117022388).
- 1-(5-Phospho-D-ribosyl)-5-amino-4-imidazolecarboxylate <=> 1-(5'-Phosphoribosyl)-5-amino-4-(N-succinocarboxamide)-imidazole. ATP + 1-(5-Phospho-D-ribosyl)-5-amino-4-imidazolecarboxylate + L-Aspartate <=> ADP + Orthophosphate + 1-(5'-Phosphoribosyl)-5-amino-4-(N-succinocarboxamide)-imidazole (R04591, EC 6.3.2.6). Catalysed by phosphoribosylaminoimidazole carboxylase / phosphoribosylaminoimidazole-succinocarboxamide synthase: 117019647, PAICS.
- 1-(5'-Phosphoribosyl)-5-amino-4-(N-succinocarboxamide)-imidazole <=> 1-(5'-Phosphoribosyl)-5-amino-4-imidazolecarboxamide. 1-(5'-Phosphoribosyl)-5-amino-4-(N-succinocarboxamide)-imidazole <=> Fumarate + 1-(5'-Phosphoribosyl)-5-amino-4-imidazolecarboxamide (R04559, EC 4.3.2.2). Catalysed by adenylosuccinate lyase: ADSL (117029299).
- 1-(5'-Phosphoribosyl)-5-amino-4-imidazolecarboxamide <=> 1-(5'-Phosphoribosyl)-5-formamido-4-imidazolecarboxamide. 10-Formyltetrahydrofolate + 1-(5'-Phosphoribosyl)-5-amino-4-imidazolecarboxamide <=> Tetrahydrofolate + 1-(5'-Phosphoribosyl)-5-formamido-4-imidazolecarboxamide (R04560, EC 2.1.2.3). Catalysed by phosphoribosylaminoimidazolecarboxamide formyltransferase / IMP cyclohydrolase: ATIC.
- (2S,3S)-3-Hydroxy-2-methylbutanoyl-CoA <=> 2-Methylacetoacetyl-CoA. (2S,3S)-3-Hydroxy-2-methylbutanoyl-CoA + NAD+ <=> 2-Methylacetoacetyl-CoA + NADH + H+ (R04203, EC 1.1.1.178, 1.1.1.35). Catalysed by 3-hydroxyacyl-CoA dehydrogenase: HADH; enoyl-CoA hydratase / 3-hydroxyacyl-CoA dehydrogenase / 3,2-trans-enoyl-CoA isomerase: EHHADH; 3-hydroxyacyl-CoA dehydrogenase / 3-hydroxy-2-methylbutyryl-CoA dehydrogenase: HSD17B10 (117021353).
- (2S,3S)-3-Hydroxy-2-methylbutanoyl-CoA <=> 2-Methylbut-2-enoyl-CoA. (2S,3S)-3-Hydroxy-2-methylbutanoyl-CoA <=> 2-Methylbut-2-enoyl-CoA + H2O (R04204, EC 4.2.1.17). Catalysed by enoyl-CoA hydratase: ECHS1; enoyl-CoA hydratase / 3-hydroxyacyl-CoA dehydrogenase / 3,2-trans-enoyl-CoA isomerase: EHHADH; enoyl-CoA hydratase / long-chain 3-hydroxyacyl-CoA dehydrogenase: HADHA.
- Lathosterol <=> 7-Dehydrocholesterol. Lathosterol + 2 Ferrocytochrome b5 + Oxygen + 2 H+ <=> 7-Dehydrocholesterol + 2 Ferricytochrome b5 + 2 H2O (R07215, EC 1.14.19.20). Catalysed by Delta7-sterol 5-desaturase: SC5D.
- 1,7-Dimethylxanthine <=> Caffeine. Caffeine + NADPH + Oxygen + H+ <=> 1,7-Dimethylxanthine + NADP+ + Formaldehyde + H2O (R07939, EC 1.14.14.1). Catalysed by cytochrome P450 family 1 subfamily A2: 117022727.
- 1,7-Dimethylxanthine <=> 5-Acetylamino-6-formylamino-3-methyluracil (R07940, EC 2.3.1.5). Catalysed by arylamine N-acetyltransferase: 117021026.
- 1,7-Dimethylxanthine <=> 1,7-Dimethyluric acid. 1,7-Dimethylxanthine + Oxygen + H2O <=> 1,7-Dimethyluric acid + Hydrogen peroxide (R07977, EC 1.17.3.2). Catalysed by xanthine dehydrogenase/oxidase: 117033444, 117033445.
- alpha-D-Glucose <=> alpha-D-Glucose 6-phosphate. alpha-D-Glucose + ADP <=> alpha-D-Glucose 6-phosphate + AMP (R09085, EC 2.7.1.147). Catalysed by ADP-dependent glucokinase: ADPGK.
- Very-long-chain (3R)-3-hydroxyacyl-CoA <=> Very-long-chain 3-oxoacyl-CoA. Very-long-chain (3R)-3-hydroxyacyl-CoA + NADP+ <=> Very-long-chain 3-oxoacyl-CoA + NADPH + H+ (R10826, EC 1.1.1.330). Catalysed by 17beta-estradiol 17-dehydrogenase / very-long-chain 3-oxoacyl-CoA reductase: HSD17B12 (117030394), 117035381.
- Very-long-chain (3R)-3-hydroxyacyl-CoA <=> Very-long-chain trans-2,3-dehydroacyl-CoA. Very-long-chain (3R)-3-hydroxyacyl-CoA <=> Very-long-chain trans-2,3-dehydroacyl-CoA + H2O (R10827, EC 4.2.1.134). Catalysed by very-long-chain (3R)-3-hydroxyacyl-CoA dehydratase: HACD1 (117019229), HACD3 (117023515), HACD4 (117031491), HACD2 (117034318).
- Very-long-chain trans-2,3-dehydroacyl-CoA <=> Very-long-chain acyl-CoA. Very-long-chain acyl-CoA + NADP+ <=> Very-long-chain trans-2,3-dehydroacyl-CoA + NADPH + H+ (R10828, EC 1.3.1.93). Catalysed by very-long-chain enoyl-CoA reductase: TECR (117037956).
- UDP-glucose <=> D-Glucose 1-phosphate. UDP-glucose + H2O <=> UMP + D-Glucose 1-phosphate (R00287, EC 3.6.1.9). Catalysed by ectonucleotide pyrophosphatase/phosphodiesterase family member 1/3: ENPP1 (117018100), ENPP3 (117020880).
- UDP-glucose <=> D-Glucose 1-phosphate. UTP + D-Glucose 1-phosphate <=> Diphosphate + UDP-glucose (R00289, EC 2.7.7.9). Catalysed by UTP--glucose-1-phosphate uridylyltransferase: UGP2 (117033257).
- UDP-glucose <=> Amylose. UDP-glucose + Amylose <=> UDP + Amylose (R00292, EC 2.4.1.11). Catalysed by glycogen synthase: GYS2 (117028906), GYS1 (117034562); glycogenin: GYG1 (117014325), GYG2 (117029002).
- D-Fructose <=> D-Fructose 6-phosphate. ATP + D-Fructose <=> ADP + D-Fructose 6-phosphate (R00760, EC 2.7.1.1). Catalysed by hexokinase: HK3, HK2, HKDC1, HK1.
- Sucrose <=> D-Fructose. Sucrose + H2O <=> D-Fructose + D-Glucose (R00801, EC 3.2.1.10, 3.2.1.20, 3.2.1.48). Catalysed by alpha-glucosidase: 117029364; sucrase-isomaltase: SI (117031133); maltase-glucoamylase: MGAM2 (117017993), MGAM (117018014); lysosomal alpha-glucosidase: GAA (117013694); neutral alpha-glucosidase C: GANC (117024233).
- (S)-3-Methyl-2-oxopentanoic acid + Enzyme N6-(lipoyl)lysine <=> [Dihydrolipoyllysine-residue (2-methylpropanoyl)transferase] S-(2-methylbutanoyl)dihydrolipoyllysine + CO2 (R04225, EC 1.2.4.4). Catalysed by 2-oxoisovalerate dehydrogenase E1 component subunit alpha: BCKDHA (117035085); 2-oxoisovalerate dehydrogenase E1 component subunit beta: BCKDHB (117020824).
- Episterol + 2 Ferrocytochrome b5 + Oxygen + 2 H+ <=> 5,7,24(28)-Ergostatrienol + 2 Ferricytochrome b5 + 2 H2O (R07505). Catalysed by Delta7-sterol 5-desaturase: SC5D.
- Enzyme N6-(dihydrolipoyl)lysine + NAD+ <=> Enzyme N6-(lipoyl)lysine + NADH + H+ (R07618, EC 1.8.1.4). Catalysed by dihydrolipoyl dehydrogenase: DLD.

Other genes on the map
- PDHX (117031169): dihydrolipoamide dehydrogenase-binding protein of pyruvate dehydrogenase complex [K13997]
- BPNT2 (117033822): Golgi-resident adenosine 3',5'-bisphosphate 3'-phosphatase [K15759; EC 3.1.3.7]

Modules complete in this genome
- C10-C20 isoprenoid biosynthesis, non-plant eukaryotes (M00367)
- C5 isoprenoid biosynthesis, mevalonate pathway (M00095)
- Heme biosynthesis, animals and fungi, glycine => heme (M00868)
